One subsystem of AGORA2 Streptococcus mutans U2A, a genome-scale metabolic model of Streptococcus mutans U2A, version 2.01: 8 reactions and 10 genes.

1. Erythrose 4-phosphate dehydrogenase, EC 1.2.1.72
   D-Erythrose 4-phosphate + H2O + NAD+ <-> 4-Phospho-D-erythronate + 2 H+ + NADH  (cytosol)
   Genes: 857116.3.1971.peg

2. Erythronate 4-phosphate (4per) dehydrogenase, EC 1.1.1.290
   4-Phospho-D-erythronate + NAD+ <-> H+ + NADH + 2-Oxo-3-hydroxy-4-phosphobutanoate  (cytosol)
   Genes: 857116.3.1411_4.peg

3. O-Phospho-4-hydroxy-L-threonine:2-oxoglutarate aminotransferase, EC 2.6.1.52
   L-glutamate + 2-Oxo-3-hydroxy-4-phosphobutanoate <-> 2-Oxoglutarate + O-Phospho-4-hydroxy-L-threonine  (cytosol)
   Genes: 857116.3.1408.peg

4. 4-Hydroxy-L-threonine synthase, EC 4.2.3.1
   H2O + O-Phospho-4-hydroxy-L-threonine -> 4-Hydroxy-L-threonine + phosphate  (cytosol)
   Genes: WP_002351902.1 or SMU86_RS07125

5. Pyridoxine biosynthesis glutamine amidotransferase, EC 2.4.2.-
   Glyceraldehyde 3-phosphate + L-glutamine + D-ribulose 5-phosphate(2-) -> L-glutamate + 3 H2O + H+ + phosphate + Pyridoxal 5-phosphate  (cytosol)

6. Pyridoxamine Kinase, EC 2.7.1.35
   ATP + Pyridoxamine -> ADP + H+ + Pyridoxamine 5-phosphate  (cytosol)
   Genes: SMU86_RS04680 or (WP_002262830.1 or SMU86_RS02145)

7. Pyridoxal Kinase, EC 2.7.1.35
   ATP + Pyridoxal -> ADP + H+ + Pyridoxal 5-phosphate  (cytosol)
   Genes: 857116.3.1091_11.peg or 857116.3.564_12.peg

8. Pyridoxine Kinase, EC 2.7.1.35
   ATP + Pyridoxine -> ADP + H+ + Pyridoxine 5-phosphate  (cytosol)
   Genes: SMU86_RS04680 or (WP_002262830.1 or SMU86_RS02145)

Genes: WP_002351902.1, SMU86_RS07125, 857116.3.1971.peg, 857116.3.1408.peg, 857116.3.1411_4.peg, SMU86_RS04680, WP_002262830.1, SMU86_RS02145, 857116.3.1091_11.peg, 857116.3.564_12.peg

Subsystem: Vitamin B6 metabolism